One subsystem of output_orthofinder_from_HS (PaulineGHG/aucomana), a genome-scale metabolic model of an organism or community that the file does not name: 4 reactions and 4 genes.

1. arabinose 5-phosphate isomerase
   aldehydo-D-arabinose 5-phosphate ⇌ D-ribulose 5-phosphate  (cytosol)
   Genes: EC042_3487

2. 3-deoxy-8-phosphooctulonate synthase
   D-arabinofuranose 5-phosphate + phosphoenolpyruvate + H2O → 3-deoxy-D-manno-octulosonate 8-phosphate + phosphate  (cytosol)
   Genes: EC042_1272

3. 3-deoxy-manno-octulosonate-8-phosphatase
   3-deoxy-D-manno-octulosonate 8-phosphate + H2O → 3-deoxy-α-D-manno-2-octulosonate + phosphate  (cytosol)
   Genes: EC042_3488

4. 3-deoxy-D-manno-octulosonate cytidylyltransferase
   3-deoxy-α-D-manno-2-octulosonate + CTP → CMP-3-deoxy-β-D-manno-octulosonate + diphosphate  (cytosol)
   Genes: EC042_1008

Genes: EC042_1008, EC042_3487, EC042_3488, EC042_1272

Subsystem: CMP-3-deoxy-D-manno-octulosonate biosynthesis